mitochondrial NADPH production (yeast) in Stanieria cyanosphaera
Subsystem of Stanieria-Cyanosphaera (paromita98/RECONSTRUCTION-OF-GENOME-SCALE-METABOLIC-MODEL), a genome-scale metabolic model of Stanieria cyanosphaera. It holds 33 reactions and 10 genes.

- ATP + NAD => H+ + ADP + NADP in the cytosol. ATP:NAD+ 2'-phosphotransferase (EC 2.7.1.23), encoded by NC_019748_1_163150_164061 or NC_019748_1_3612666_3611755.
- ATP + NADH => H+ + ADP + NADPH in the cytosol. ATP:NADH 2'-phosphotransferase (EC 2.7.1.86, 2.7.1.96), no gene assigned.
- H2O + NADP + 2,5-Dioxopentanoate <=> 2 H+ + 2-Oxoglutarate + NADPH in the cytosol. 2,5-dioxopentanoate:NADP+ 5-oxidoreductase (EC 1.2.1.26), encoded by NC_019748_1_2866264_2867790.
- H2O + NAD + Acetaldehyde => 2 H+ + NADH + Acetate in the cytosol. Acetaldehyde:NAD+ oxidoreductase (EC 1.2.1.3, 1.1.1.70), encoded by NC_019748_1_2866264_2867790.
- H2O + NADP + Acetaldehyde => 2 H+ + NADPH + Acetate in the cytosol. Acetaldehyde:NADP+ oxidoreductase (EC 1.2.1.5), no gene assigned.
- 2 H+ + NADH + beta-Alanine <=> H2O + NAD + 3-Aminopropanal in the cytosol. 3-aminopropanal:NAD+ oxidoreductase (EC 1.2.1.3, 1.1.1.70), encoded by NC_019748_1_2866264_2867790.
- H2O + NAD + D-Glyceraldehyde => 2 H+ + NADH + Glycerate in the cytosol. D-Glyceraldehyde:NAD+ oxidoreductase (EC 1.2.1.3, 1.1.1.70), encoded by NC_019748_1_2866264_2867790.
- H2O + NADP + 4-Aminobutanal => 2 H+ + NADPH + GABA in the cytosol. 4-Aminobutyraldehyde:NAD+ oxidoreductase (EC 1.2.1.3, 1.1.1.70), encoded by NC_019748_1_2866264_2867790.
- H2O + NAD + 4-Aminobutanal => 2 H+ + NADH + GABA in the cytosol. 4-aminobutanal:NAD+ 1-oxidoreductase (EC 1.2.1.3, 1.1.1.70), encoded by NC_019748_1_2866264_2867790.
- H2O + NAD + Indoleacetaldehyde <=> 2 H+ + NADH + Indoleacetate in the cytosol. Indole-3-acetaldehyde:NAD+ oxidoreductase (EC 1.2.1.3, 1.1.1.70), encoded by NC_019748_1_2866264_2867790.
- H2O + NAD + 2-Propyn-1-al <=> 2 H+ + NADH + Propynoate in the cytosol. 2-Propyn-1-al:NAD+ oxidoreductase (EC 1.2.1.3, 1.1.1.70), encoded by NC_019748_1_2866264_2867790.
- 2 H2O + NAD + Glucurone => 3 H+ + NADH + D-Glucarate in the cytosol. D-Glucuronolactone:NAD+ oxidoreductase (EC 1.2.1.3, 1.1.1.70), encoded by NC_019748_1_2866264_2867790.
- H2O + NAD + 4-Trimethylammoniobutanal <=> 2 H+ + NADH + gamma-butyrobetaine in the cytosol. 4-Trimethylammoniobutanal:NAD+ 1-oxidoreductase (EC 1.2.1.47), encoded by NC_019748_1_2866264_2867790.
- H2O + NAD + Protocatechuatealdehyde <=> 2 H+ + NADH + Homoprotocatechuate in the cytosol. 3,4-Dihydroxyphenylacetaldehyde:NAD+ oxidoreductase (EC 1.2.1.3, 1.1.1.70), encoded by NC_019748_1_2866264_2867790.
- H2O + NAD + 3-Oxo-2-methylpropanoate <=> 2 H+ + NADH + Methylmalonate in the cytosol. (S)-Methylmalonate semialdehyde:NAD+ oxidoreductase (EC 1.2.1.3, 1.1.1.70), encoded by NC_019748_1_2866264_2867790.
- H2O + NAD + Imidazole acetaldehyde <=> 2 H+ + NADH + 4-Imidazoleacetate in the cytosol. Imidazole acetaldehyde:NAD+ oxidoreductase (EC 1.2.1.3, 1.1.1.70), encoded by NC_019748_1_2866264_2867790.
- H2O + NAD + 3alpha,7alpha-Dihydroxy-5beta-cholestan-26-al <=> 2 H+ + NADH + 3alpha,7alpha-Dihydroxy-5beta-cholestanate in the cytosol. 3alpha,7alpha-Dihydroxy-5beta-cholestan-26-al:NAD+ oxidoreductase (EC 1.2.1.3, 1.1.1.70), encoded by NC_019748_1_2866264_2867790.
- H2O + NAD + 3,4-Dihydroxymandelaldehyde <=> 2 H+ + NADH + Dihydroxymandelic acid in the cytosol. 3,4-Dihydroxymandelaldehyde:NAD+ oxidoreductase (EC 1.2.1.3, 1.1.1.70), encoded by NC_019748_1_2866264_2867790.
- H2O + NAD + 3-Methoxy-4-hydroxyphenylglycolaldehyde <=> 2 H+ + NADH + Vanillylmandelic acid in the cytosol. 3-Methoxy-4-hydroxyphenylglycolaldehyde:NAD+ oxidoreductase (EC 1.2.1.3, 1.1.1.70), encoded by NC_019748_1_2866264_2867790.
- H2O + NAD + 5-Hydroxyindoleacetaldehyde <=> 2 H+ + NADH + 5-Hydroxyindoleacetate in the cytosol. 5-Hydroxyindoleacetaldehyde:NAD+ oxidoreductase (EC 1.2.1.3, 1.1.1.70), encoded by NC_019748_1_2866264_2867790.
- H2O + NAD + N4-Acetylaminobutanal <=> 2 H+ + NADH + 4-Acetamidobutanoate in the cytosol. N4-Acetylaminobutanal:NAD+ oxidoreductase (EC 1.2.1.3, 1.1.1.70), encoded by NC_019748_1_2866264_2867790.
- H2O + NADP + 6-Oxohexanoate <=> 2 H+ + NADPH + Adipate in the cytosol. 6-Oxohexanoate:NADP oxidoreductase (EC 1.2.1.63), no gene assigned.
- H2O + NAD + 2-Chloroethanal <=> 2 H+ + NADH + Chloroacetic acid in the cytosol. Chloroacetaldehyde:NAD+ oxidoreductase (EC 1.2.1.3, 1.1.1.70), encoded by NC_019748_1_2866264_2867790.
- H2O + NAD + Perillaldehyde <=> 2 H+ + NADH + Perillic acid in the cytosol. Aldehyde:NAD+ oxidoreductase (EC 1.2.1.3, 1.1.1.70), encoded by NC_019748_1_2866264_2867790.
- H+ + NADH + Q => NAD + QH2 in the cytosol. NADH:ubiquinone oxidoreductase (EC 1.6.5.9), encoded by NC_019748_1_1359953_1361935 and (NC_019748_1_2113898_2115049 or NC_019748_1_3245483_3243987 or NC_019748_1_378154_379506 or NC_019748_1_3796921_3798063 or NC_019748_1_4740778_4739333) and NC_019748_1_965586_964648.
- H2O + NAD + octanal <=> 2 H+ + NADH + octanoate in the cytosol. 1-octanal dehydrogenase (NAD+) (EC 1.2.1.3, 1.1.1.70), encoded by NC_019748_1_2866264_2867790.
- H2O + NAD + 1-Octanal <=> 2 H+ + NADH + octanoate in the cytosol. fatty aldehyde dehydrogenase (EC 1.2.1.3, 1.1.1.70), encoded by NC_019748_1_2866264_2867790.
- NAD + GTP => H+ + NADP + GDP in the cytosol. NAD kinase (GTP) (EC 2.7.1.23), encoded by NC_019748_1_163150_164061 or NC_019748_1_3612666_3611755.
- NAD + dATP => H+ + NADP + dADP in the cytosol. NAD kinase (dATP) (EC 2.7.1.23), encoded by NC_019748_1_163150_164061 or NC_019748_1_3612666_3611755.
- NAD + dGTP => H+ + NADP + dGDP in the cytosol. NAD kinase (dGTP) (EC 2.7.1.23), encoded by NC_019748_1_163150_164061 or NC_019748_1_3612666_3611755.
- NAD + dCTP => H+ + NADP + dCDP in the cytosol. NAD kinase (dCTP) (EC 2.7.1.23), encoded by NC_019748_1_163150_164061 or NC_019748_1_3612666_3611755.
- NAD + TTP => H+ + NADP + dTDP in the cytosol. NAD kinase (dTTP) (EC 2.7.1.23), encoded by NC_019748_1_163150_164061 or NC_019748_1_3612666_3611755.
- H2O + NAD + 3-Butyn-1-al <=> 2 H+ + NADH + 3-Butynoate in the cytosol. 3-Butyn-1-al:NAD+ oxidoreductase (EC 1.2.1.3, 1.1.1.70), encoded by NC_019748_1_2866264_2867790.